Pathway: Biosynthesis of amino acids - Janibacter cremeus
KEGG pathway jcr01230
Organism: Janibacter cremeus (Prokaryotes > Bacteria > Actinomycetota > Janibacter)
The steps and any description are KEGG's general ones. This genome's genes are matched to them by orthology.
Only part of this genome's gene assignments is listed here.
Class: Pathway map

This map presents a modular architecture of the biosynthesis pathways of twenty amino acids, which may be viewed as consisting of the core part and its extensions. The core part is the KEGG module for conversion of three-carbon compounds from glyceraldehyde-3P to pyruvate, together with the pathways around serine and glycine. This KEGG module is the most conserved one in the KEGG MODULE database and is found in almost all the completely sequenced genomes. The extensions are the pathways containing the reaction modules RM001, RM033, RM032, and RM002 for biosynthesis of branched-chain amino acids (left) and basic amino acids (bottom), and the pathways for biosynthesis of histidine and aromatic amino acids (top right). It is interesting to note that the so-called essential amino acids that cannot be synthesized in human and other organisms generally appear in these extensions. Furthermore, the bottom extension of basic amino acids appears to be most divergent containing multiple pathways for lysine biosynthesis and multiple gene sets for arginine biosynthesis.

## Valine/isoleucine biosynthesis, pyruvate => valine / 2-oxobutanoate => isoleucine (module M00019, complete in this genome)
Step 1: Pyruvate => (S)-2-Acetolactate. (S)-2-Acetolactate + CO2 <=> 2 Pyruvate (R00226, EC 2.2.1.6). Catalysed by acetolactate synthase I/II/III large subunit: O9K63_01080; acetolactate synthase I/III small subunit: ilvN (O9K63_01085).
Step 2: (S)-2-Acetolactate <=> 3-Hydroxy-3-methyl-2-oxobutanoic acid (R05071, EC 1.1.1.86). Catalysed by ketol-acid reductoisomerase: ilvC (O9K63_01090).
Step 3: 3-Hydroxy-3-methyl-2-oxobutanoic acid => (R)-2,3-Dihydroxy-3-methylbutanoate. (R)-2,3-Dihydroxy-3-methylbutanoate + NADP+ <=> 3-Hydroxy-3-methyl-2-oxobutanoic acid + NADPH + H+ (R04440, EC 1.1.1.86). Catalysed by ketol-acid reductoisomerase: ilvC.
  Alternative to steps 2-3: (S)-2-Acetolactate => (R)-2,3-Dihydroxy-3-methylbutanoate. (R)-2,3-Dihydroxy-3-methylbutanoate + NADP+ <=> (S)-2-Acetolactate + NADPH + H+ (R04439, EC 1.1.1.86). Catalysed by ketol-acid reductoisomerase: ilvC.
Step 4: (R)-2,3-Dihydroxy-3-methylbutanoate => 3-Methyl-2-oxobutanoic acid. (R)-2,3-Dihydroxy-3-methylbutanoate <=> 3-Methyl-2-oxobutanoic acid + H2O (R04441, EC 4.2.1.9). Catalysed by dihydroxy-acid dehydratase: ilvD (O9K63_01100), ilvD (O9K63_11715).
Step 5: 3-Methyl-2-oxobutanoic acid <=> L-Valine. L-Valine + 2-Oxoglutarate <=> 3-Methyl-2-oxobutanoic acid + L-Glutamate (R01214, EC 2.6.1.42). Catalysed by branched-chain amino acid aminotransferase: O9K63_01125, O9K63_04200.
Step 6: New starting compound: 2-Oxobutanoate => (S)-2-Aceto-2-hydroxybutanoate. Pyruvate + 2-Oxobutanoate <=> (S)-2-Aceto-2-hydroxybutanoate + CO2 (R08648, EC 2.2.1.6). Catalysed by acetolactate synthase I/II/III large subunit: O9K63_01080; acetolactate synthase I/III small subunit: ilvN.
Step 7: (S)-2-Aceto-2-hydroxybutanoate <=> (R)-3-Hydroxy-3-methyl-2-oxopentanoate (R05069, EC 1.1.1.86). Catalysed by ketol-acid reductoisomerase: ilvC.
Step 8: (R)-3-Hydroxy-3-methyl-2-oxopentanoate => (R)-2,3-Dihydroxy-3-methylpentanoate. (R)-2,3-Dihydroxy-3-methylpentanoate + NADP+ <=> (R)-3-Hydroxy-3-methyl-2-oxopentanoate + NADPH + H+ (R05068, EC 1.1.1.86). Catalysed by ketol-acid reductoisomerase: ilvC.
Step 9: (R)-2,3-Dihydroxy-3-methylpentanoate => (S)-3-Methyl-2-oxopentanoic acid. (R)-2,3-Dihydroxy-3-methylpentanoate <=> (S)-3-Methyl-2-oxopentanoic acid + H2O (R05070, EC 4.2.1.9). Catalysed by dihydroxy-acid dehydratase: ilvD.
Step 10: (S)-3-Methyl-2-oxopentanoic acid <=> L-Isoleucine. L-Isoleucine + 2-Oxoglutarate <=> (S)-3-Methyl-2-oxopentanoic acid + L-Glutamate (R02199, EC 2.6.1.42). Catalysed by branched-chain amino acid aminotransferase: O9K63_01125, O9K63_04200.

## Lysine biosynthesis, succinyl-DAP pathway, aspartate => lysine (module M00016, complete in this genome)
Step 1: L-Aspartate => 4-Phospho-L-aspartate. ATP + L-Aspartate <=> ADP + 4-Phospho-L-aspartate (R00480, EC 2.7.2.4). Catalysed by aspartate kinase: O9K63_09515.
Step 2: 4-Phospho-L-aspartate => L-Aspartate 4-semialdehyde. L-Aspartate 4-semialdehyde + Orthophosphate + NADP+ <=> 4-Phospho-L-aspartate + NADPH + H+ (R02291, EC 1.2.1.11). Catalysed by aspartate-semialdehyde dehydrogenase: O9K63_06195, O9K63_09510.
Step 3: L-Aspartate 4-semialdehyde => (2S,4S)-4-Hydroxy-2,3,4,5-tetrahydrodipicolinate. L-Aspartate 4-semialdehyde + Pyruvate <=> (2S,4S)-4-Hydroxy-2,3,4,5-tetrahydrodipicolinate + H2O (R10147, EC 4.3.3.7). Catalysed by 4-hydroxy-tetrahydrodipicolinate synthase: O9K63_03385, dapA (O9K63_06625), O9K63_11595.
Step 4: (2S,4S)-4-Hydroxy-2,3,4,5-tetrahydrodipicolinate => 2,3,4,5-Tetrahydrodipicolinate. 2,3,4,5-Tetrahydrodipicolinate + NAD+ + H2O <=> (2S,4S)-4-Hydroxy-2,3,4,5-tetrahydrodipicolinate + NADH + H+ (R04198, EC 1.17.1.8). Catalysed by 4-hydroxy-tetrahydrodipicolinate reductase: dapB (O9K63_06680). Alternatively: 2,3,4,5-Tetrahydrodipicolinate + NADP+ + H2O <=> (2S,4S)-4-Hydroxy-2,3,4,5-tetrahydrodipicolinate + NADPH + H+ (R04199, EC 1.17.1.8). Catalysed by 4-hydroxy-tetrahydrodipicolinate reductase: dapB.
Step 5: 2,3,4,5-Tetrahydrodipicolinate => N-Succinyl-2-L-amino-6-oxoheptanedioate. Succinyl-CoA + 2,3,4,5-Tetrahydrodipicolinate + H2O <=> CoA + N-Succinyl-2-L-amino-6-oxoheptanedioate (R04365, EC 2.3.1.117). Catalysed by 2,3,4,5-tetrahydropyridine-2,6-dicarboxylate N-succinyltransferase: dapD (O9K63_16115).
Step 6: N-Succinyl-2-L-amino-6-oxoheptanedioate => N-Succinyl-LL-2,6-diaminoheptanedioate. N-Succinyl-LL-2,6-diaminoheptanedioate + 2-Oxoglutarate <=> N-Succinyl-2-L-amino-6-oxoheptanedioate + L-Glutamate (R04475, EC 2.6.1.17). Catalysed by acetylornithine/N-succinyldiaminopimelate aminotransferase: O9K63_05755; N-succinyldiaminopimelate aminotransferase: O9K63_01465.
Step 7: N-Succinyl-LL-2,6-diaminoheptanedioate => LL-2,6-Diaminoheptanedioate. N-Succinyl-LL-2,6-diaminoheptanedioate + H2O <=> Succinate + LL-2,6-Diaminoheptanedioate (R02734, EC 3.5.1.18). Catalysed by succinyl-diaminopimelate desuccinylase: dapE (O9K63_16125).
Step 8: LL-2,6-Diaminoheptanedioate <=> meso-2,6-Diaminoheptanedioate (R02735, EC 5.1.1.7). Catalysed by diaminopimelate epimerase: dapF (O9K63_06430).
Step 9: meso-2,6-Diaminoheptanedioate => L-Lysine. meso-2,6-Diaminoheptanedioate <=> L-Lysine + CO2 (R00451, EC 4.1.1.20). Catalysed by diaminopimelate decarboxylase: lysA (O9K63_00610).

## Methionine biosynthesis, aspartate => homoserine => methionine (module M00017, complete in this genome)
Step 1: L-Aspartate => 4-Phospho-L-aspartate. Reaction R00480 (O9K63_09515), as in step 1 of module M00016.
Step 2: 4-Phospho-L-aspartate => L-Aspartate 4-semialdehyde. Reaction R02291 (O9K63_06195, O9K63_09510), as in step 2 of module M00016.
Step 3: L-Aspartate 4-semialdehyde => L-Homoserine. L-Homoserine + NAD+ <=> L-Aspartate 4-semialdehyde + NADH + H+ (R01773, EC 1.1.1.3). Catalysed by homoserine dehydrogenase: O9K63_00615. Alternatively: L-Homoserine + NADP+ <=> L-Aspartate 4-semialdehyde + NADPH + H+ (R01775, EC 1.1.1.3). Catalysed by homoserine dehydrogenase: O9K63_00615.
Step 4: L-Homoserine => O-Succinyl-L-homoserine. Succinyl-CoA + L-Homoserine <=> CoA + O-Succinyl-L-homoserine (R01777, EC 2.3.1.46). Catalysed by homoserine O-acetyltransferase/O-succinyltransferase: O9K63_02220.
Step 5: O-Succinyl-L-homoserine => L-Cystathionine. O-Succinyl-L-homoserine + L-Cysteine <=> L-Cystathionine + Succinate (R03260, EC 2.5.1.48). Catalysed by cystathionine gamma-synthase: O9K63_01235, O9K63_08450.
Step 6: From the product of step 3: L-Homoserine => O-Phospho-L-homoserine. ATP + L-Homoserine <=> ADP + O-Phospho-L-homoserine (R01771, EC 2.7.1.39). Catalysed by homoserine kinase: thrB (O9K63_00625).
Step 7: O-Phospho-L-homoserine => L-Cystathionine. Reaction R13363.
Step 8: L-Cystathionine => L-Homocysteine. L-Cystathionine + H2O <=> L-Homocysteine + Ammonia + Pyruvate (R01286, EC 4.4.1.13). Catalysed by cysteine-S-conjugate beta-lyase: O9K63_04505.
Step 9: L-Homocysteine => L-Methionine. 5-Methyltetrahydrofolate + L-Homocysteine <=> Tetrahydrofolate + L-Methionine (R00946, EC 2.1.1.13). Catalysed by 5-methyltetrahydrofolate--homocysteine methyltransferase: metH (O9K63_04840).

## Histidine biosynthesis, PRPP => histidine (module M00026, complete in this genome)
Step 1: 5-Phospho-alpha-D-ribose 1-diphosphate => 1-(5-Phospho-D-ribosyl)-ATP. 1-(5-Phospho-D-ribosyl)-ATP + Diphosphate <=> ATP + 5-Phospho-alpha-D-ribose 1-diphosphate (R01071, EC 2.4.2.17). Catalysed by ATP phosphoribosyltransferase: hisG (O9K63_05445).
Step 2: 1-(5-Phospho-D-ribosyl)-ATP => Phosphoribosyl-AMP. 1-(5-Phospho-D-ribosyl)-ATP + H2O <=> Phosphoribosyl-AMP + Diphosphate (R04035, EC 3.6.1.31). Catalysed by phosphoribosyl-ATP pyrophosphohydrolase: O9K63_05450.
Step 3: Phosphoribosyl-AMP => 5-(5-Phospho-D-ribosylaminoformimino)-1-(5-phosphoribosyl)-imidazole-4-carboxamide. Phosphoribosyl-AMP + H2O <=> 5-(5-Phospho-D-ribosylaminoformimino)-1-(5-phosphoribosyl)-imidazole-4-carboxamide (R04037, EC 3.5.4.19). Catalysed by phosphoribosyl-AMP cyclohydrolase: hisI (O9K63_05420).
Step 4: 5-(5-Phospho-D-ribosylaminoformimino)-1-(5-phosphoribosyl)-imidazole-4-carboxamide <=> N-(5'-Phospho-D-1'-ribulosylformimino)-5-amino-1-(5''-phospho-D-ribosyl)-4-imidazolecarboxamide (R04640, EC 5.3.1.16). Catalysed by phosphoribosyl isomerase A: priA (O9K63_05830).
Step 5: N-(5'-Phospho-D-1'-ribulosylformimino)-5-amino-1-(5''-phospho-D-ribosyl)-4-imidazolecarboxamide => D-erythro-1-(Imidazol-4-yl)glycerol 3-phosphate. N-(5'-Phospho-D-1'-ribulosylformimino)-5-amino-1-(5''-phospho-D-ribosyl)-4-imidazolecarboxamide + L-Glutamine <=> D-erythro-1-(Imidazol-4-yl)glycerol 3-phosphate + 1-(5'-Phosphoribosyl)-5-amino-4-imidazolecarboxamide + L-Glutamate (R04558, EC 4.3.2.10). Catalysed by imidazole glycerol-phosphate synthase subunit HisF: hisF (O9K63_05430); imidazole glycerol-phosphate synthase subunit HisH: hisH (O9K63_05835).
Step 6: D-erythro-1-(Imidazol-4-yl)glycerol 3-phosphate => 3-(Imidazol-4-yl)-2-oxopropyl phosphate. D-erythro-1-(Imidazol-4-yl)glycerol 3-phosphate <=> 3-(Imidazol-4-yl)-2-oxopropyl phosphate + H2O (R03457, EC 4.2.1.19). Catalysed by imidazoleglycerol-phosphate dehydratase: hisB (O9K63_05845).
Step 7: 3-(Imidazol-4-yl)-2-oxopropyl phosphate => L-Histidinol phosphate. L-Histidinol phosphate + 2-Oxoglutarate <=> 3-(Imidazol-4-yl)-2-oxopropyl phosphate + L-Glutamate (R03243, EC 2.6.1.9). Catalysed by histidinol-phosphate aminotransferase: O9K63_05850, hisC (O9K63_10150).
Step 8: L-Histidinol phosphate => L-Histidinol. L-Histidinol phosphate + H2O <=> L-Histidinol + Orthophosphate (R03013, EC 3.1.3.15). Catalysed by histidinol-phosphatase: O9K63_00270, O9K63_16610.
Step 9: L-Histidinol => L-Histidinal. L-Histidinol + NAD+ <=> L-Histidinal + NADH + H+ (R03012, EC 1.1.1.23). Catalysed by histidinol dehydrogenase: hisD (O9K63_05855).
Step 10: L-Histidinal => L-Histidine. L-Histidinal + H2O + NAD+ <=> L-Histidine + NADH + H+ (R01163, EC 1.1.1.23). Catalysed by histidinol dehydrogenase: hisD.

## Glycolysis, core module involving three-carbon compounds (module M00002, complete in this genome)
Step 1: Glycerone phosphate <=> D-Glyceraldehyde 3-phosphate. D-Glyceraldehyde 3-phosphate <=> Glycerone phosphate (R01015, EC 5.3.1.1). Catalysed by triosephosphate isomerase (TIM): tpiA (O9K63_05150).
Step 2: D-Glyceraldehyde 3-phosphate <=> 3-Phospho-D-glyceroyl phosphate. D-Glyceraldehyde 3-phosphate + Orthophosphate + NAD+ <=> 3-Phospho-D-glyceroyl phosphate + NADH + H+ (R01061, EC 1.2.1.12). Catalysed by glyceraldehyde 3-phosphate dehydrogenase (phosphorylating): gap (O9K63_05160), O9K63_10890.
Step 3: 3-Phospho-D-glyceroyl phosphate <=> 3-Phospho-D-glycerate. ATP + 3-Phospho-D-glycerate <=> ADP + 3-Phospho-D-glyceroyl phosphate (R01512, EC 2.7.2.3). Catalysed by phosphoglycerate kinase: O9K63_05155.
Step 4: 3-Phospho-D-glycerate <=> 2-Phospho-D-glycerate. 2-Phospho-D-glycerate <=> 3-Phospho-D-glycerate (R01518, EC 5.4.2.11). Catalysed by 2,3-bisphosphoglycerate-dependent phosphoglycerate mutase: O9K63_01825, O9K63_14070.
Step 5: 2-Phospho-D-glycerate <=> Phosphoenolpyruvate. 2-Phospho-D-glycerate <=> Phosphoenolpyruvate + H2O (R00658, EC 4.2.1.11). Catalysed by enolase 1/2/3: eno (O9K63_08485).
Step 6: Phosphoenolpyruvate => Pyruvate. ATP + Pyruvate <=> ADP + Phosphoenolpyruvate (R00200, EC 2.7.1.40). Catalysed by pyruvate kinase: pyk (O9K63_05365).

## Ornithine biosynthesis, glutamate => ornithine (module M00028, complete in this genome)
Step 1: L-Glutamate => N-Acetyl-L-glutamate. Acetyl-CoA + L-Glutamate <=> CoA + N-Acetyl-L-glutamate (R00259, EC 2.3.1.1). Catalysed by amino-acid N-acetyltransferase: O9K63_08845; glutamate N-acetyltransferase / amino-acid N-acetyltransferase: argJ (O9K63_05765); N-acetylglutamate synthase: O9K63_16090.
Step 2: N-Acetyl-L-glutamate => N-Acetyl-L-glutamate 5-phosphate. ATP + N-Acetyl-L-glutamate <=> ADP + N-Acetyl-L-glutamate 5-phosphate (R02649, EC 2.7.2.8). Catalysed by acetylglutamate kinase: argB (O9K63_05760).
Step 3: N-Acetyl-L-glutamate 5-phosphate => N-Acetyl-L-glutamate 5-semialdehyde. N-Acetyl-L-glutamate 5-semialdehyde + Orthophosphate + NADP+ <=> N-Acetyl-L-glutamate 5-phosphate + NADPH + H+ (R03443, EC 1.2.1.38). Catalysed by N-acetyl-gamma-glutamyl-phosphate reductase: argC (O9K63_05770).
Step 4: N-Acetyl-L-glutamate 5-semialdehyde => N-Acetylornithine. N-Acetylornithine + 2-Oxoglutarate <=> N-Acetyl-L-glutamate 5-semialdehyde + L-Glutamate (R02283, EC 2.6.1.11). Catalysed by acetylornithine/N-succinyldiaminopimelate aminotransferase: O9K63_05755.
Step 5: N-Acetylornithine => L-Ornithine. N-Acetylornithine + L-Glutamate <=> L-Ornithine + N-Acetyl-L-glutamate (R02282, EC 2.3.1.35). Catalysed by glutamate N-acetyltransferase / amino-acid N-acetyltransferase: argJ.

## Pentose phosphate pathway, non-oxidative phase, fructose-6P => ribose-5P (module M00007, complete in this genome)
Step 1: D-Fructose 6-phosphate + D-Glyceraldehyde 3-phosphate <=> D-Erythrose 4-phosphate + D-Xylulose 5-phosphate (R01067, EC 2.2.1.1). Catalysed by transketolase: tkt (O9K63_05110).
Step 2: D-Erythrose 4-phosphate + D-Fructose 6-phosphate <=> Sedoheptulose 7-phosphate + D-Glyceraldehyde 3-phosphate. Sedoheptulose 7-phosphate + D-Glyceraldehyde 3-phosphate <=> D-Erythrose 4-phosphate + D-Fructose 6-phosphate (R08575, EC 2.2.1.2). Catalysed by transaldolase: tal (O9K63_05115).
Step 3: Sedoheptulose 7-phosphate + D-Glyceraldehyde 3-phosphate <=> D-Ribose 5-phosphate + D-Xylulose 5-phosphate (R01641, EC 2.2.1.1). Catalysed by transketolase: tkt.
Step 4: D-Xylulose 5-phosphate <=> D-Ribulose 5-phosphate. D-Ribulose 5-phosphate <=> D-Xylulose 5-phosphate (R01529, EC 5.1.3.1). Catalysed by ribulose-phosphate 3-epimerase: rpe (O9K63_05455).
Step 5: D-Ribulose 5-phosphate <=> D-Ribose 5-phosphate. D-Ribose 5-phosphate <=> D-Ribulose 5-phosphate (R01056, EC 5.3.1.6). Catalysed by ribose 5-phosphate isomerase B: O9K63_06985, O9K63_15840.

## Serine biosynthesis, glycerate-3P => serine (module M00020, complete in this genome)
Step 1: 3-Phospho-D-glycerate <=> 3-Phosphonooxypyruvate. 3-Phospho-D-glycerate + NAD+ <=> 3-Phosphonooxypyruvate + NADH + H+ (R01513, EC 1.1.1.95). Catalysed by D-3-phosphoglycerate dehydrogenase / 2-oxoglutarate reductase: serA (O9K63_08265).
Step 2: 3-Phosphonooxypyruvate <=> O-Phospho-L-serine. O-Phospho-L-serine + 2-Oxoglutarate <=> 3-Phosphonooxypyruvate + L-Glutamate (R04173, EC 2.6.1.52). Catalysed by phosphoserine aminotransferase: serC (O9K63_14490).
Step 3: O-Phospho-L-serine => L-Serine. O-Phospho-L-serine + H2O <=> L-Serine + Orthophosphate (R00582, EC 3.1.3.3). Catalysed by phosphoserine phosphatase: serB (O9K63_04985).

## Citrate cycle, first carbon oxidation, oxaloacetate => 2-oxoglutarate (module M00010, complete in this genome)
Step 1: Oxaloacetate + Acetyl-CoA => Citrate. Citrate + CoA <=> Acetyl-CoA + H2O + Oxaloacetate (R00351, EC 2.3.3.1). Catalysed by citrate synthase: O9K63_14500.
Step 2: Citrate => Isocitrate. Citrate <=> cis-Aconitate + H2O (R01325, EC 4.2.1.3). Catalysed by aconitate hydratase A / 2-methylisocitrate dehydratase: acnA (O9K63_04035), O9K63_11705. Then: Isocitrate <=> cis-Aconitate + H2O (R01900, EC 4.2.1.3). Catalysed by aconitate hydratase A / 2-methylisocitrate dehydratase: acnA, O9K63_11705. Alternatively: Citrate <=> Isocitrate (R01324, EC 4.2.1.3). Catalysed by aconitate hydratase A / 2-methylisocitrate dehydratase: acnA, O9K63_11705.
Step 3: Isocitrate => 2-Oxoglutarate. Isocitrate + NADP+ <=> Oxalosuccinate + NADPH + H+ (R01899, EC 1.1.1.42). Catalysed by isocitrate dehydrogenase: O9K63_07995. Then: Oxalosuccinate <=> 2-Oxoglutarate + CO2 (R00268, EC 1.1.1.42). Catalysed by isocitrate dehydrogenase: O9K63_07995. Alternatively: Isocitrate + NADP+ <=> 2-Oxoglutarate + CO2 + NADPH + H+ (R00267, EC 1.1.1.42). Catalysed by isocitrate dehydrogenase: O9K63_07995.

## Proline biosynthesis, glutamate => proline (module M00015, complete in this genome)
Step 1: L-Glutamate => L-Glutamyl 5-phosphate. ATP + L-Glutamate <=> ADP + L-Glutamyl 5-phosphate (R00239, EC 2.7.2.11). Catalysed by glutamate 5-kinase: proB (O9K63_01935).
Step 2: L-Glutamyl 5-phosphate => L-Glutamate 5-semialdehyde. L-Glutamate 5-semialdehyde + Orthophosphate + NADP+ <=> L-Glutamyl 5-phosphate + NADPH + H+ (R03313, EC 1.2.1.41). Catalysed by glutamate-5-semialdehyde dehydrogenase: O9K63_01945.
Step 3: L-Glutamate 5-semialdehyde => (S)-1-Pyrroline-5-carboxylate. L-Glutamate 5-semialdehyde <=> (S)-1-Pyrroline-5-carboxylate + H2O (R03314). Non-enzymatic.
Step 4: (S)-1-Pyrroline-5-carboxylate => L-Proline. L-Proline + NADP+ <=> (S)-1-Pyrroline-5-carboxylate + NADPH + H+ (R01251, EC 1.5.1.2). Catalysed by pyrroline-5-carboxylate reductase: proC (O9K63_08780).

## Arginine biosynthesis, ornithine => arginine (module M00844, complete in this genome)
Step 1: Carbamoyl phosphate + L-Ornithine => L-Citrulline. Carbamoyl phosphate + L-Ornithine <=> Orthophosphate + L-Citrulline (R01398, EC 2.1.3.3). Catalysed by ornithine carbamoyltransferase: argF (O9K63_05750).
Step 2: L-Citrulline + L-Aspartate => N-(L-Arginino)succinate. ATP + L-Citrulline + L-Aspartate <=> AMP + Diphosphate + N-(L-Arginino)succinate (R01954, EC 6.3.4.5). Catalysed by argininosuccinate synthase: argG (O9K63_06015).
Step 3: N-(L-Arginino)succinate => L-Arginine + Fumarate. N-(L-Arginino)succinate <=> Fumarate + L-Arginine (R01086, EC 4.3.2.1). Catalysed by argininosuccinate lyase: argH (O9K63_05740).

## Cysteine biosynthesis, serine => cysteine (module M00021, complete in this genome)
Step 1: L-Serine => O-Acetyl-L-serine. L-Serine + Acetyl-CoA <=> O-Acetyl-L-serine + CoA (R00586, EC 2.3.1.30). Catalysed by serine O-acetyltransferase: cysE (O9K63_09830).
Step 2: O-Acetyl-L-serine + Hydrogen sulfide => L-Cysteine. O-Acetyl-L-serine + Hydrogen sulfide <=> L-Cysteine + Acetate (R00897, EC 2.5.1.47). Catalysed by cysteine synthase: cysK (O9K63_09835).

## Shikimate pathway, phosphoenolpyruvate + erythrose-4P => chorismate (module M00022, partly present)
Step 1: Phosphoenolpyruvate + D-Erythrose 4-phosphate => 2-Dehydro-3-deoxy-D-arabino-heptonate 7-phosphate. Phosphoenolpyruvate + D-Erythrose 4-phosphate + H2O <=> 2-Dehydro-3-deoxy-D-arabino-heptonate 7-phosphate + Orthophosphate (R01826, EC 2.5.1.54). Catalysed by 3-deoxy-7-phosphoheptulonate synthase: O9K63_03870.
Step 2: 2-Dehydro-3-deoxy-D-arabino-heptonate 7-phosphate => 3-Dehydroquinate. 2-Dehydro-3-deoxy-D-arabino-heptonate 7-phosphate <=> 3-Dehydroquinate + Orthophosphate (R03083, EC 4.2.3.4). Catalysed by 3-dehydroquinate synthase: aroB (O9K63_05585).
Step 3: 3-Dehydroquinate => 3-Dehydroshikimate. 3-Dehydroquinate <=> 3-Dehydroshikimate + H2O (R03084, EC 4.2.1.10). Catalysed by 3-dehydroquinate dehydratase II: aroQ (O9K63_09820).
Step 4: 3-Dehydroshikimate => Shikimate. Reaction R02413.
Step 5: Shikimate => Shikimate 3-phosphate. ATP + Shikimate <=> ADP + Shikimate 3-phosphate (R02412, EC 2.7.1.71). Catalysed by shikimate kinase: O9K63_05590.
Step 6: Shikimate 3-phosphate => 5-O-(1-Carboxyvinyl)-3-phosphoshikimate. Phosphoenolpyruvate + Shikimate 3-phosphate <=> Orthophosphate + 5-O-(1-Carboxyvinyl)-3-phosphoshikimate (R03460, EC 2.5.1.19). Catalysed by 3-phosphoshikimate 1-carboxyvinyltransferase: aroA (O9K63_00280), aroA (O9K63_16620).
Step 7: 5-O-(1-Carboxyvinyl)-3-phosphoshikimate => Chorismate. 5-O-(1-Carboxyvinyl)-3-phosphoshikimate <=> Chorismate + Orthophosphate (R01714, EC 4.2.3.5). Catalysed by chorismate synthase: aroC (O9K63_05595).

## Tryptophan biosynthesis, chorismate => tryptophan (module M00023, partly present)
Step 1: Chorismate => Anthranilate. Chorismate + Ammonia <=> Anthranilate + Pyruvate + H2O (R00985, EC 4.1.3.27). Catalysed by anthranilate synthase component I: O9K63_05415. Alternatively: Chorismate + L-Glutamine <=> Anthranilate + Pyruvate + L-Glutamate (R00986, EC 4.1.3.27). Catalysed by anthranilate synthase component I: O9K63_05415.
Step 2: Anthranilate => N-(5-Phospho-D-ribosyl)anthranilate. N-(5-Phospho-D-ribosyl)anthranilate + Diphosphate <=> Anthranilate + 5-Phospho-alpha-D-ribose 1-diphosphate (R01073, EC 2.4.2.18). Catalysed by anthranilate phosphoribosyltransferase: trpD (O9K63_03750).
Step 3: N-(5-Phospho-D-ribosyl)anthranilate <=> 1-(2-Carboxyphenylamino)-1-deoxy-D-ribulose 5-phosphate (R03509, EC 5.3.1.24). Catalysed by phosphoribosyl isomerase A: priA.
Step 4: 1-(2-Carboxyphenylamino)-1-deoxy-D-ribulose 5-phosphate => Indoleglycerol phosphate. 1-(2-Carboxyphenylamino)-1-deoxy-D-ribulose 5-phosphate <=> Indoleglycerol phosphate + CO2 + H2O (R03508, EC 4.1.1.48). Catalysed by indole-3-glycerol phosphate synthase: trpC (O9K63_05405).
Step 5: Indoleglycerol phosphate => L-Tryptophan. L-Serine + Indoleglycerol phosphate <=> L-Tryptophan + D-Glyceraldehyde 3-phosphate + H2O (R02722, EC 4.2.1.20). Catalysed by tryptophan synthase alpha chain: trpA (O9K63_05395); tryptophan synthase beta chain: trpB (O9K63_05400).

## Phenylalanine biosynthesis, chorismate => phenylpyruvate => phenylalanine (module M00024, partly present)
Step 1: Chorismate <=> Prephenate (R01715, EC 5.4.99.5). Catalysed by chorismate mutase: O9K63_01315.
Step 2: Prephenate => Phenylpyruvate. Prephenate <=> Phenylpyruvate + H2O + CO2 (R01373, EC 4.2.1.51). Catalysed by prephenate dehydratase: pheA (O9K63_12835).
Step 3: Phenylpyruvate => L-Phenylalanine. L-Phenylalanine + 2-Oxoglutarate <=> Phenylpyruvate + L-Glutamate (R00694, EC 2.6.1.9). Catalysed by histidinol-phosphate aminotransferase: O9K63_05850, hisC.

## Tyrosine biosynthesis, chorismate => HPP => tyrosine (module M00025, partly present)
Step 1: Chorismate => Prephenate. Reaction R01715 (O9K63_01315), as in step 1 of module M00024.
Step 2: Prephenate => 3-(4-Hydroxyphenyl)pyruvate. Prephenate + NAD+ <=> 3-(4-Hydroxyphenyl)pyruvate + CO2 + NADH + H+ (R01728, EC 1.3.1.12). Catalysed by prephenate dehydrogenase: O9K63_04410.
Step 3: 3-(4-Hydroxyphenyl)pyruvate => L-Tyrosine. L-Tyrosine + 2-Oxoglutarate <=> 3-(4-Hydroxyphenyl)pyruvate + L-Glutamate (R00734, EC 2.6.1.9). Catalysed by histidinol-phosphate aminotransferase: O9K63_05850, hisC.

## Isoleucine biosynthesis, pyruvate => 2-oxobutanoate (module M00535, partly present)
Step 1: Pyruvate => (R)-2-Methylmalate. Reaction R07399.
Step 2: (R)-2-Methylmalate => 2-Methylmaleate. (R)-2-Methylmalate <=> 2-Methylmaleate + H2O (R03896, EC 4.2.1.35). Catalysed by 3-isopropylmalate/(R)-2-methylmalate dehydratase large subunit: leuC (O9K63_01200); 3-isopropylmalate/(R)-2-methylmalate dehydratase small subunit: leuD (O9K63_01205).
Step 3: 2-Methylmaleate => D-erythro-3-Methylmalate. 2-Methylmaleate + H2O <=> D-erythro-3-Methylmalate (R03898, EC 4.2.1.35). Catalysed by 3-isopropylmalate/(R)-2-methylmalate dehydratase large subunit: leuC; 3-isopropylmalate/(R)-2-methylmalate dehydratase small subunit: leuD.
Step 4: D-erythro-3-Methylmalate => 2-Oxobutanoate. 2-Oxobutanoate + CO2 + NADH + H+ <=> D-erythro-3-Methylmalate + NAD+ (R00994, EC 1.1.1.85). Catalysed by 3-isopropylmalate dehydrogenase: O9K63_01120.

## Further reactions
  L-Threonine => 2-Oxobutanoate. L-Threonine <=> 2-Oxobutanoate + Ammonia (R00996, EC 4.3.1.19). Catalysed by threonine dehydratase: ilvA (O9K63_10445), O9K63_11365.
  L-Methionine => S-Adenosyl-L-methionine. Orthophosphate + Diphosphate + S-Adenosyl-L-methionine <=> ATP + L-Methionine + H2O (R00177, EC 2.5.1.6). Catalysed by S-adenosylmethionine synthetase: metK (O9K63_05475).
  S-Adenosyl-L-homocysteine => S-Ribosyl-L-homocysteine. S-Adenosyl-L-homocysteine + H2O <=> S-Ribosyl-L-homocysteine + Adenine (R00194, EC 3.2.2.9). Catalysed by adenosylhomocysteine nucleosidase: O9K63_11120.
  O-Phospho-L-homoserine => L-Threonine. O-Phospho-L-homoserine + H2O <=> L-Threonine + Orthophosphate (R01466, EC 4.2.3.1). Catalysed by threonine synthase: thrC (O9K63_00620).
  D-Fructose 1,6-bisphosphate <=> D-Glyceraldehyde 3-phosphate. D-Fructose 1,6-bisphosphate <=> Glycerone phosphate + D-Glyceraldehyde 3-phosphate (R01068, EC 4.1.2.13). Catalysed by fructose-bisphosphate aldolase, class II: fbaA (O9K63_13515).
  L-Arogenate => L-Phenylalanine. L-Arogenate <=> L-Phenylalanine + H2O + CO2 (R00691, EC 4.2.1.51). Catalysed by prephenate dehydratase: pheA.
  L-Serine + L-Homocysteine => L-Cystathionine. L-Serine + L-Homocysteine <=> L-Cystathionine + H2O (R01290, EC 4.2.1.22). Catalysed by cystathionine beta-synthase: O9K63_08455.
  D-Ribose 5-phosphate => 5-Phospho-alpha-D-ribose 1-diphosphate. ATP + D-Ribose 5-phosphate <=> AMP + 5-Phospho-alpha-D-ribose 1-diphosphate (R01049, EC 2.7.6.1). Catalysed by ribose-phosphate pyrophosphokinase: O9K63_08535.
  L-Aspartate 4-semialdehyde => L-2,4-Diaminobutanoate. L-Glutamate + L-Aspartate 4-semialdehyde <=> 2-Oxoglutarate + L-2,4-Diaminobutanoate (R06977, EC 2.6.1.76). Catalysed by diaminobutyrate-2-oxoglutarate transaminase: ectB (O9K63_04495).
  Pyruvate => Oxaloacetate. ATP + Pyruvate + HCO3- <=> ADP + Orthophosphate + Oxaloacetate (R00344, EC 6.4.1.1). Catalysed by pyruvate carboxylase: O9K63_06105.
  3-Methyl-2-oxobutanoic acid => alpha-Isopropylmalate. alpha-Isopropylmalate + CoA <=> Acetyl-CoA + 3-Methyl-2-oxobutanoic acid + H2O (R01213, EC 2.3.3.13). Catalysed by 2-isopropylmalate synthase: cimA (O9K63_01135), leuA (O9K63_06190).
  alpha-Isopropylmalate => (2R,3S)-3-Isopropylmalate. (2R,3S)-3-Isopropylmalate <=> alpha-Isopropylmalate (R10170, EC 4.2.1.33). Catalysed by 3-isopropylmalate/(R)-2-methylmalate dehydratase large subunit: leuC; 3-isopropylmalate/(R)-2-methylmalate dehydratase small subunit: leuD.
  (2R,3S)-3-Isopropylmalate => 4-Methyl-2-oxopentanoate. (2R,3S)-3-Isopropylmalate + NAD+ <=> 4-Methyl-2-oxopentanoate + CO2 + NADH + H+ (R10052, EC 1.1.1.85). Catalysed by 3-isopropylmalate dehydrogenase: O9K63_01120.
  L-Aspartate => L-Asparagine. ATP + L-Aspartate + L-Glutamine + H2O <=> AMP + Diphosphate + L-Asparagine + L-Glutamate (R00578, EC 6.3.5.4). Catalysed by asparagine synthase (glutamine-hydrolysing): asnB (O9K63_10045).
  L-Glutamate => L-Glutamine. ATP + L-Glutamate + Ammonia <=> ADP + Orthophosphate + L-Glutamine (R00253, EC 6.3.1.2). Catalysed by glutamine synthetase: glnA (O9K63_03510), O9K63_05865.
  L-Glutamine => L-Glutamate. 2 L-Glutamate + NADP+ <=> L-Glutamine + 2-Oxoglutarate + NADPH + H+ (R00114, EC 1.4.1.13). Catalysed by glutamate synthase (NADPH) large chain: gltB (O9K63_05375); glutamate synthase (NADPH) small chain: O9K63_05370.
  L-Threonine <=> Glycine. L-Threonine <=> Glycine + Acetaldehyde (R00751, EC 4.1.2.48). Catalysed by threonine aldolase: O9K63_01575.
  Glycine <=> L-Serine. 5,10-Methylenetetrahydrofolate + Glycine + H2O <=> Tetrahydrofolate + L-Serine (R00945, EC 2.1.2.1). Catalysed by glycine hydroxymethyltransferase: O9K63_00660.
  L-Serine => Pyruvate. L-Serine <=> Pyruvate + Ammonia (R00220, EC 4.3.1.17, 4.3.1.19). Catalysed by L-serine dehydratase: O9K63_02135; threonine dehydratase: ilvA, O9K63_11365.
  L-Ornithine => L-Proline. L-Ornithine <=> L-Proline + Ammonia (R00671, EC 4.3.1.12). Catalysed by ornithine cyclodeaminase: O9K63_14610.
  2-Oxoglutarate <=> L-Glutamate. L-Alanine + 2-Oxoglutarate <=> Pyruvate + L-Glutamate (R00258, EC 2.6.1.2). Catalysed by alanine-synthesizing transaminase: O9K63_09655.
  (S)-1-Pyrroline-5-carboxylate => L-Proline. L-Proline + NAD+ <=> (S)-1-Pyrroline-5-carboxylate + NADH + H+ (R01248, EC 1.5.1.2). Catalysed by pyrroline-5-carboxylate reductase: proC.
  O-Phospho-L-serine => L-Cysteine. O-Phospho-L-serine + Hydrogen sulfide <=> L-Cysteine + Orthophosphate (R07274, EC 2.5.1.47). Catalysed by cysteine synthase: cysK.
  L-Phenylalanine => L-Tyrosine. Tetrahydrobiopterin + L-Phenylalanine + Oxygen <=> Dihydrobiopterin + L-Tyrosine + H2O (R01795, EC 1.14.16.1). Catalysed by phenylalanine-4-hydroxylase: O9K63_09365.
  O-Acetyl-L-serine => S-Sulfo-L-cysteine. O-Acetyl-L-serine + Thiosulfate <=> S-Sulfo-L-cysteine + Acetate (R03132, EC 2.5.1.144). Catalysed by S-sulfo-L-cysteine synthase (O-acetyl-L-serine-dependent): cysM (O9K63_06070).
  L-Histidinol => L-Histidine. L-Histidinol + 2 NAD+ + H2O <=> L-Histidine + 2 NADH + 2 H+ (R01158, EC 1.1.1.23). Catalysed by histidinol dehydrogenase: hisD.
  L-Leucine <=> 4-Methyl-2-oxopentanoate. L-Leucine + 2-Oxoglutarate <=> 4-Methyl-2-oxopentanoate + L-Glutamate (R01090, EC 2.6.1.42). Catalysed by branched-chain amino acid aminotransferase: O9K63_01125, O9K63_04200.

## Modules complete in this genome
  Valine/isoleucine biosynthesis, pyruvate => valine / 2-oxobutanoate => isoleucine (M00019)
  Serine biosynthesis, glycerate-3P => serine (M00020)
  Cysteine biosynthesis, serine => cysteine (M00021)
  Histidine biosynthesis, PRPP => histidine (M00026)
  Ornithine biosynthesis, glutamate => ornithine (M00028)
  Ectoine biosynthesis, aspartate => ectoine (M00033)
  Citrate cycle, first carbon oxidation, oxaloacetate => 2-oxoglutarate (M00010)
  Glycolysis, core module involving three-carbon compounds (M00002)
  PRPP biosynthesis, ribose-5P => PRPP (M00005)
  Pentose phosphate pathway, non-oxidative phase, fructose-6P => ribose-5P (M00007)
  Proline biosynthesis, glutamate => proline (M00015)
  Lysine biosynthesis, succinyl-DAP pathway, aspartate => lysine (M00016)
  Methionine biosynthesis, aspartate => homoserine => methionine (M00017)
  Threonine biosynthesis, aspartate => homoserine => threonine (M00018)
  Isoleucine biosynthesis, threonine => 2-oxobutanoate => isoleucine (M00570)
  Leucine biosynthesis, 2-oxoisovalerate => 2-oxoisocaproate (M00432)
  Arginine biosynthesis, ornithine => arginine (M00844)
